Lactobacillus fuchuensis DSM 14340 = JCM 11249 (Tjmoutinho/Lactobacillus): Fatty acid elongation
Organism: Latilactobacillus fuchuensis DSM 14340 = JCM 11249
6 reactions and 1 gene.
The model file names no subsystems; reactions are grouped by the subsystem or pathway that their identifiers have in BiGG, VMH, KEGG or MetaCyc, so a group may be only a fragment of its pathway.

1. Hexanoyl-CoA:acetyl-CoA C-acyltransferase (rxn03248_c), EC 2.3.1.16
   Acetyl-CoA + Hexanoyl-CoA <-> CoA + 3-Oxooctanoyl-CoA  (cytosol)
   Genes: 1423747_._3_._peg_._1397

2. Octanoyl-CoA:acetyl-CoA C-acyltransferase (rxn02680_c), EC 2.3.1.16
   Acetyl-CoA + Octanoyl-CoA <-> CoA + 3-Oxodecanoyl-CoA  (cytosol)
   Genes: 1423747_._3_._peg_._1397

3. myristoyl-CoA:acetylCoA C-myristoyltransferase (rxn02804_c), EC 2.3.1.155, 2.3.1.16
   Acetyl-CoA + Myristoyl-CoA <-> CoA + 3-Oxopalmitoyl-CoA  (cytosol)
   Genes: 1423747_._3_._peg_._1397

4. Decanoyl-CoA:acetyl-CoA C-acyltransferase (rxn03243_c), EC 2.3.1.16
   Acetyl-CoA + Decanoyl-CoA <-> CoA + 3-Oxododecanoyl-CoA  (cytosol)
   Genes: 1423747_._3_._peg_._1397

5. butanoyl-CoA:acetyl-CoA C-butanoyltransferase (rxn00874_c), EC 2.3.1.16, 2.3.1.9
   Acetyl-CoA + Butyryl-CoA <-> CoA + 3-Oxohexanoyl-CoA  (cytosol)
   Genes: 1423747_._3_._peg_._1397 or 1423747_._3_._peg_._1397

6. Lauroyl-CoA:acetyl-CoA C-acyltransferase (rxn06510_c), EC 2.3.1.16
   Acetyl-CoA + Lauroyl-CoA <-> CoA + 3-Oxotetradecanoyl-CoA  (cytosol)
   Genes: 1423747_._3_._peg_._1397